One subsystem of BiGGr 562_46747, a genome-scale metabolic model of Escherichia coli (genome 562.46747): 14 reactions and 12 genes.
The model file names no subsystems; reactions are grouped by the subsystem or pathway that their identifiers have in BiGG, VMH, KEGG or MetaCyc, so a group may be only a fragment of its pathway.

1. HCO3 equilibration reaction
   CO2 + H2O ⇌ hydron + hydrogencarbonate  (cytosol)
   Genes: ELIBEJHI_04634 or ELIBEJHI_04375
   Rhea 10748

2. Cyanate aminohydrolase, EC 4.2.1.104
   cyanate + 3 hydron + hydrogencarbonate → 2 CO2 + ammonium  (cytosol)
   Genes: ELIBEJHI_04374

3. Ureidoglycolate hydrolase, EC 3.5.1.116, 3.5.3.19
   H2O + 2 hydron + (-)-ureidoglycolate → CO2 + glyoxylate + 2 ammonium  (cytosol)
   Genes: ELIBEJHI_04201
   Rhea 19809

4. Carbamate kinase, EC 2.7.2.2
   ATP(4-) + CO2 + ammonium ⇌ ADP(3-) + carbamoyl phosphate(2-) + 2 hydron  (cytosol)
   Genes: ELIBEJHI_04185

5. NADH:flavorubredoxin oxidoreductase, EC 1.7.1.14
   hydron + NADH(2-) + 2 nitric oxide → H2O + dinitrogen oxide + NAD(1-)  (cytosol)
   Genes: ELIBEJHI_01123 and ELIBEJHI_01124
   Rhea 29607

6. Allantoate amidinohydrolase
   allantoate + H2O + 2 hydron → CO2 + ammonium + (S)-2-ureidoglycine zwitterion  (cytosol)
   Genes: ELIBEJHI_04190
   Rhea 27485

7. ureidoglycine aminohydrolase
   H2O + (S)-2-ureidoglycine zwitterion → ammonium + (-)-ureidoglycolate  (cytosol)
   Genes: ELIBEJHI_04191
   Rhea 25241

8. allantoinase, EC 3.5.2.5
   1-(5-hydroxy-2-oxo-2,3-dihydroimidazol-4-yl)urea + H2O → allantoate + hydron  (cytosol)
   Genes: ELIBEJHI_04195

9. nitric oxide dioxygenase, EC 1.14.12.17
   NADPH(4-) + 2 nitric oxide + 2 dioxygen → hydron + NADP(3-) + 2 nitrate  (cytosol)
   Genes: ELIBEJHI_01281
   Rhea 19465

10. nitric oxide dioxygenase, EC 1.14.12.17
   NADH(2-) + 2 nitric oxide + 2 dioxygen → hydron + NAD(1-) + 2 nitrate  (cytosol)
   Genes: ELIBEJHI_01281
   Rhea 19469

11. oxamate transcarbamoylase, EC 2.1.3.5
   oxalurate + phosphate → carbamoyl phosphate(2-) + oxamate  (cytosol)
   Rhea 22984

12. 4-(2-Aminoethyl)-1,2-benzenediol:oxygen oxidoreductase(deaminating)(flavin-containing), EC 1.4.3.21, 1.4.3.4, 1.4.9.2
   dopaminium(1+) + H2O + dioxygen → 3,4-dihydroxyphenylacetaldehyde + hydrogen peroxide + ammonium  (periplasm)
   Genes: GAP
   Rhea 27946

13. Tyramine:oxygen oxidoreductase(deaminating)(flavin-containing) (periplasm), EC 1.4.3.21, 1.4.3.22, 1.4.3.4
   H2O + dioxygen + tyraminium → (4-hydroxyphenyl)acetaldehyde + hydrogen peroxide + ammonium  (periplasm)
   Genes: GAP
   Rhea 30591

14. Phenethylamine oxidase, EC 1.4.3.21, 1.4.3.22, 1.4.3.4
   H2O + dioxygen + 2-phenylethanaminium → hydrogen peroxide + ammonium + phenylacetaldehyde  (periplasm)
   Genes: GAP
   Rhea 25265

Subsystem: Nitrogen metabolism